# Metabolic pathways - Pseudomonas putida S16 (part 8 of 10)
KEGG pathway ppt01100
Organism: Pseudomonas putida S16 (Prokaryotes > Bacteria > other Gammaproteobacteria > Pseudomonas)
Genes are placed on KEGG's reference pathway by orthology. The organism may not use every step.

Further reactions:
  Xanthosine <=> Xanthine. Xanthosine + Orthophosphate <=> Xanthine + alpha-D-Ribose 1-phosphate (R02297, EC 2.4.2.1). Catalysed by purine/pyrimidine-nucleoside phosphorylase: PPS_3639.
  dGTP <=> dGMP. dGTP + H2O <=> dGMP + Diphosphate (R01855, EC 3.6.1.-). Catalysed by XTP/dITP diphosphohydrolase: PPS_4945.
  dGTP <=> Deoxyguanosine. dGTP + H2O <=> Deoxyguanosine + Triphosphate (R01856, EC 3.1.5.1). Catalysed by dGTPase: PPS_1666.
  Deoxyguanosine <=> dGMP. dGMP + H2O <=> Deoxyguanosine + Orthophosphate (R01968, EC 3.1.3.5). Catalysed by 5'-nucleotidase: PPS_2061; 5'/3'-nucleotidase: PPS_1214.
  Dihydrofolate <=> Folate. Dihydrofolate + NAD+ <=> Folate + NADH + H+ (R02235, EC 1.5.1.3). Catalysed by dihydrofolate reductase: PPS_4979.
  Folate <=> Tetrahydrofolate. Tetrahydrofolate + 2 NAD+ <=> Folate + 2 NADH + 2 H+ (R00937, EC 1.5.1.3). Catalysed by dihydrofolate reductase: PPS_4979.
  Tetrahydrofolate <=> 10-Formyltetrahydrofolate. 10-Formyltetrahydrofolate + H2O <=> Formate + Tetrahydrofolate (R00944, EC 3.5.1.10). Catalysed by formyltetrahydrofolate deformylase: PPS_0320, PPS_3263, PPS_4288.
  Folinic acid <=> 5,10-Methenyltetrahydrofolate. ATP + Folinic acid + H+ <=> ADP + Orthophosphate + 5,10-Methenyltetrahydrofolate (R02301, EC 6.3.3.2). Catalysed by 5-formyltetrahydrofolate cyclo-ligase: PPS_5057.
  Tetrahydrofolate <=> 10-Formyltetrahydrofolate. L-Methionyl-tRNA + 10-Formyltetrahydrofolate <=> Tetrahydrofolate + N-Formylmethionyl-tRNA (R03940, EC 2.1.2.9). Catalysed by methionyl-tRNA formyltransferase: PPS_0030, PPS_3162.
  Tetrahydrofolate <=> 5,10-Methenyltetrahydrofolate. 5'-Phosphoribosylglycinamide + 5,10-Methenyltetrahydrofolate + H2O <=> 5'-Phosphoribosyl-N-formylglycinamide + Tetrahydrofolate (R04326, EC 2.1.2.2). Catalysed by phosphoribosylglycinamide formyltransferase 1: PPS_1313.
  Folate <=> Tetrahydrofolate. Tetrahydrofolate + 2 NADP+ <=> Folate + 2 NADPH + 2 H+ (R00940, EC 1.5.1.3). Catalysed by dihydrofolate reductase: PPS_4979.
  Dihydrofolate <=> Folate. Dihydrofolate + NADP+ <=> Folate + NADPH + H+ (R02236, EC 1.5.1.3). Catalysed by dihydrofolate reductase: PPS_4979.
  L-Methionine <=> Methanethiol. O-Acetyl-L-homoserine + Methanethiol <=> L-Methionine + Acetate (R00651, EC 2.5.1.49). Catalysed by O-acetylhomoserine (thiol)-lyase: PPS_2056.
  Thiosulfate <=> Sulfite. Thiosulfate + Cyanide ion <=> Sulfite + Thiocyanate (R01931, EC 2.8.1.1). Catalysed by thiosulfate/3-mercaptopyruvate sulfurtransferase: PPS_4750, PPS_4963; thiosulfate sulfurtransferase: PPS_0394.
  P1,P4-Bis(5'-adenosyl)tetraphosphate <=> ADP. P1,P4-Bis(5'-adenosyl)tetraphosphate + H2O <=> 2 ADP (R00125, EC 3.6.1.41). Catalysed by bis(5'-nucleosyl)-tetraphosphatase (symmetrical): PPS_0395.
  AMP <=> Adenine. AMP + H2O <=> Adenine + D-Ribose 5-phosphate (R00182, EC 3.2.2.4). Catalysed by AMP nucleosidase: PPS_4619; pyrimidine/purine-5'-nucleotide nucleosidase: PPS_3165.
  Adenosine <=> Adenine. Adenosine + Orthophosphate <=> Adenine + alpha-D-Ribose 1-phosphate (R01561, EC 2.4.2.1). Catalysed by purine-nucleoside/S-methyl-5'-thioadenosine phosphorylase / adenosine deaminase: PPS_0616; purine/pyrimidine-nucleoside phosphorylase: PPS_3639.
  AMP <=> Adenine. AMP + Diphosphate <=> Adenine + 5-Phospho-alpha-D-ribose 1-diphosphate (R00190, EC 2.4.2.7). Catalysed by adenine phosphoribosyltransferase: PPS_3656.
  ATP <=> AMP. ATP + H2O <=> AMP + Diphosphate (R00087, EC 3.6.1.9). Catalysed by nucleoside triphosphate diphosphatase: PPS_1309.
  ATP <=> 3',5'-Cyclic AMP. ATP <=> 3',5'-Cyclic AMP + Diphosphate (R00089, EC 4.6.1.1). Catalysed by adenylate cyclase, class 1: PPS_5076.
  3',5'-Cyclic AMP <=> AMP. 3',5'-Cyclic AMP + H2O <=> AMP (R00191, EC 3.1.4.53). Catalysed by 3',5'-cyclic-AMP phosphodiesterase: PPS_4760.
  dATP <=> dADP. dATP + Pyruvate <=> dADP + Phosphoenolpyruvate (R01138, EC 2.7.1.40). Catalysed by pyruvate kinase: PPS_3705, PPS_4293.
  dADP <=> dAMP. ATP + dAMP <=> ADP + dADP (R01547, EC 2.7.4.3). Catalysed by adenylate kinase: PPS_1157.
  dAMP <=> Deoxyadenosine. dAMP + H2O <=> Deoxyadenosine + Orthophosphate (R02088, EC 3.1.3.5). Catalysed by 5'-nucleotidase: PPS_2061; 5'/3'-nucleotidase: PPS_1214.
  Methanesulfonic acid <=> Sulfite. Methanesulfonic acid + Reduced FMN + Oxygen <=> FMN + Sulfite + H2O + Formaldehyde (R10206, EC 1.14.14.34, 1.14.14.5). Catalysed by FMN reductase: PPS_0229; alkanesulfonate monooxygenase: PPS_0231.
  L-Methionine <=> Methanethiol. L-Methionine + H2O <=> Methanethiol + Ammonia + 2-Oxobutanoate (R00654, EC 4.4.1.11). Catalysed by methionine-gamma-lyase: PPS_4385.
  L-Methionine <=> L-Methionine S-oxide. L-Methionine + Thioredoxin disulfide + H2O <=> L-Methionine S-oxide + Thioredoxin (R02025, EC 1.8.4.14). Catalysed by L-methionine (R)-S-oxide reductase: PPS_1514.
  Cob(I)yrinate a,c diamide <=> Adenosyl cobyrinate a,c diamide. Cob(I)yrinate a,c diamide + ATP <=> Adenosyl cobyrinate a,c diamide + Triphosphate (R05220, EC 2.5.1.17). Catalysed by cob(I)alamin adenosyltransferase: PPS_4344; cob(I)alamin adenosyltransferase: PPS_1323.
  1-(5'-Phosphoribosyl)-5-amino-4-imidazolecarboxamide <=> 5-Amino-4-imidazolecarboxyamide. 1-(5'-Phosphoribosyl)-5-amino-4-imidazolecarboxamide + Diphosphate <=> 5-Amino-4-imidazolecarboxyamide + 5-Phospho-alpha-D-ribose 1-diphosphate (R04378, EC 2.4.2.7). Catalysed by adenine phosphoribosyltransferase: PPS_3656.
  Hypoxanthine <=> Adenine. Adenine + H2O <=> Hypoxanthine + Ammonia (R01244, EC 3.5.4.2). Catalysed by adenine deaminase: PPS_0590.
  IMP <=> Hypoxanthine. IMP + Diphosphate <=> Hypoxanthine + 5-Phospho-alpha-D-ribose 1-diphosphate (R01132, EC 2.4.2.8). Catalysed by hypoxanthine phosphoribosyltransferase: PPS_0804.
  Dimethylallyl diphosphate <=> tRNA containing 6-isopentenyladenosine. Dimethylallyl diphosphate + tRNA adenine <=> Diphosphate + tRNA containing 6-isopentenyladenosine (R01122, EC 2.5.1.75). Catalysed by tRNA dimethylallyltransferase: PPS_4738.
  3-Methyl-2-oxobutanoic acid <=> L-Valine. L-Valine + Pyruvate <=> 3-Methyl-2-oxobutanoic acid + L-Alanine (R01215, EC 2.6.1.66). Catalysed by alanine-synthesizing transaminase: PPS_1509.
  3-Methyl-2-oxobutanoic acid <=> L-Valine. L-Valine + H2O + NAD+ <=> 3-Methyl-2-oxobutanoic acid + Ammonia + NADH + H+ (R01434, EC 1.4.1.9). Catalysed by leucine dehydrogenase: PPS_4442.
  3-Methyl-2-oxobutanoic acid <=> [Dihydrolipoyllysine-residue (2-methylpropanoyl)transferase] S-(2-methylpropanoyl)dihydrolipoyllysine. 3-Methyl-2-oxobutanoic acid + Enzyme N6-(lipoyl)lysine <=> [Dihydrolipoyllysine-residue (2-methylpropanoyl)transferase] S-(2-methylpropanoyl)dihydrolipoyllysine + CO2 (R01701, EC 1.2.4.4). Catalysed by 2-oxoisovalerate dehydrogenase E1 component subunit alpha: PPS_3805; 2-oxoisovalerate dehydrogenase E1 component subunit beta: PPS_3806.
  2-Oxobutanoate <=> 2-(alpha-Hydroxypropyl)thiamine diphosphate. 2-Oxobutanoate + Thiamin diphosphate <=> 2-(alpha-Hydroxypropyl)thiamine diphosphate + CO2 (R10996, EC 1.2.4.4). Catalysed by 2-oxoisovalerate dehydrogenase E1 component subunit alpha: PPS_3805; 2-oxoisovalerate dehydrogenase E1 component subunit beta: PPS_3806.
  2-(alpha-Hydroxypropyl)thiamine diphosphate <=> Enzyme N6-(S-propyldihydrolipoyl)lysine. 2-(alpha-Hydroxypropyl)thiamine diphosphate + Enzyme N6-(lipoyl)lysine <=> Enzyme N6-(S-propyldihydrolipoyl)lysine + Thiamin diphosphate (R10997, EC 1.2.4.4). Catalysed by 2-oxoisovalerate dehydrogenase E1 component subunit alpha: PPS_3805; 2-oxoisovalerate dehydrogenase E1 component subunit beta: PPS_3806.
  (S)-3-Methyl-2-oxopentanoic acid <=> L-Isoleucine. L-Isoleucine + NAD+ + H2O <=> (S)-3-Methyl-2-oxopentanoic acid + Ammonia + NADH + H+ (R02196, EC 1.4.1.9). Catalysed by leucine dehydrogenase: PPS_4442.
  (S)-3-Methyl-2-oxopentanoic acid <=> [Dihydrolipoyllysine-residue (2-methylpropanoyl)transferase] S-(2-methylbutanoyl)dihydrolipoyllysine. (S)-3-Methyl-2-oxopentanoic acid + Enzyme N6-(lipoyl)lysine <=> [Dihydrolipoyllysine-residue (2-methylpropanoyl)transferase] S-(2-methylbutanoyl)dihydrolipoyllysine + CO2 (R04225, EC 1.2.4.4). Catalysed by 2-oxoisovalerate dehydrogenase E1 component subunit alpha: PPS_3805; 2-oxoisovalerate dehydrogenase E1 component subunit beta: PPS_3806.
  (S)-2-Methylbutanoyl-CoA <=> [Dihydrolipoyllysine-residue (2-methylpropanoyl)transferase] S-(2-methylbutanoyl)dihydrolipoyllysine. (S)-2-Methylbutanoyl-CoA + Enzyme N6-(dihydrolipoyl)lysine <=> CoA + [Dihydrolipoyllysine-residue (2-methylpropanoyl)transferase] S-(2-methylbutanoyl)dihydrolipoyllysine (R03174, EC 2.3.1.168). Catalysed by 2-oxoisovalerate dehydrogenase E2 component (dihydrolipoyl transacylase): PPS_3807.
  D-Fructose 1-phosphate <=> Glycerone phosphate. D-Fructose 1-phosphate <=> Glycerone phosphate + D-Glyceraldehyde (R02568, EC 4.1.2.13). Catalysed by fructose-bisphosphate aldolase, class II: PPS_4804.
  D-Fructose 1-phosphate <=> D-Fructose 1,6-bisphosphate. ATP + D-Fructose 1-phosphate <=> ADP + D-Fructose 1,6-bisphosphate (R13203, EC 2.7.1.56). Catalysed by 1-phosphofructokinase: PPS_0847.
  D-Fructose <=> D-Fructose 1-phosphate. Protein N(pi)-phospho-L-histidine + D-Fructose <=> Protein histidine + D-Fructose 1-phosphate (R03232, EC 2.7.1.202). Catalysed by fructose PTS system EIIBC or EIIC component: PPS_0848.
  beta-D-Glucose <=> beta-D-Glucose 6-phosphate. ATP + beta-D-Glucose <=> ADP + beta-D-Glucose 6-phosphate (R01600, EC 2.7.1.2). Catalysed by glucokinase: PPS_1040.
  CTP <=> CMP. CTP + H2O <=> CMP + Diphosphate (R00515, EC 3.6.1.9, 3.6.1.-). Catalysed by nucleoside triphosphate diphosphatase: PPS_1309; nucleoside triphosphate pyrophosphatase: PPS_0966.
  CMP <=> Cytosine. CMP + H2O <=> Cytosine + D-Ribose 5-phosphate (R00510, EC 3.2.2.10). Catalysed by pyrimidine/purine-5'-nucleotide nucleosidase: PPS_3165.
  CMP <=> Cytidine. CMP + H2O <=> Cytidine + Orthophosphate (R00511, EC 3.1.3.5). Catalysed by 5'-nucleotidase: PPS_2061; 5'/3'-nucleotidase: PPS_1214.
  Uracil <=> Cytosine. Cytosine + H2O <=> Uracil + Ammonia (R00974, EC 3.5.4.1). Catalysed by cytosine/creatinine deaminase: PPS_2740.
  Cytidine <=> Cytosine. Cytidine + Orthophosphate <=> Cytosine + alpha-D-Ribose 1-phosphate (R02296, EC 2.4.2.2). Catalysed by purine/pyrimidine-nucleoside phosphorylase: PPS_3639.
  CDP <=> CMP. ATP + CMP <=> ADP + CDP (R00512, EC 2.7.4.25). Catalysed by CMP/dCMP kinase: PPS_1412.
  dCTP <=> dUTP. dCTP + H2O <=> dUTP + Ammonia (R02325, EC 3.5.4.13). Catalysed by dCTP deaminase: PPS_4155.
  dUDP <=> dUMP. ATP + dUMP <=> ADP + dUDP (R02098, EC 2.7.4.9). Catalysed by dTMP kinase: PPS_1552.
  L-Serine <=> D-Serine (R00589, EC 5.1.1.10). Catalysed by amino-acid racemase: PPS_3190.
  D-Serine <=> Pyruvate. D-Serine <=> Pyruvate + Ammonia (R00221, EC 4.3.1.18). Catalysed by D-serine dehydratase: PPS_3183.
  L-Serine <=> Dehydroalanine. L-Serine <=> Dehydroalanine + H2O (R00590, EC 4.3.1.17). Catalysed by L-serine dehydratase: PPS_0291, PPS_1016, PPS_2783; L-serine/L-threonine ammonia-lyase: PPS_2985.
  L-Serine <=> 5,10-Methylenetetrahydromethanopterin. L-Serine + 5,6,7,8-Tetrahydromethanopterin <=> 5,10-Methylenetetrahydromethanopterin + Glycine + H2O (R09099, EC 2.1.2.1). Catalysed by glycine hydroxymethyltransferase: PPS_0315, PPS_0668.
  D-Glycerate <=> 2-Hydroxy-3-oxopropanoate. D-Glycerate + NAD+ <=> 2-Hydroxy-3-oxopropanoate + NADH + H+ (R01745, EC 1.1.1.60). Catalysed by 2-hydroxy-3-oxopropionate reductase: PPS_3372, PPS_3703.
  D-Glycerate <=> 2-Hydroxy-3-oxopropanoate. D-Glycerate + NADP+ <=> 2-Hydroxy-3-oxopropanoate + NADPH + H+ (R01747, EC 1.1.1.60). Catalysed by 2-hydroxy-3-oxopropionate reductase: PPS_3372, PPS_3703.
  N-Acetyl-D-glucosamine <=> N-Acetyl-alpha-D-glucosamine 1-phosphate. N-Acetyl-D-glucosamine + ATP <=> N-Acetyl-alpha-D-glucosamine 1-phosphate + ADP (R08968, EC 2.7.1.162, 2.7.1.-). Catalysed by N-acetylmuramate 1-kinase: PPS_0401.
  Chitobiose <=> N-Acetyl-D-glucosamine. Chitobiose + H2O <=> 2 N-Acetyl-D-glucosamine (R00022, EC 3.2.1.52). Catalysed by beta-N-acetylhexosaminidase: PPS_1709, PPS_1710.
  Uroporphyrinogen I <=> Coproporphyrinogen I. Uroporphyrinogen I <=> Coproporphyrinogen I + 4 CO2 (R04972, EC 4.1.1.37). Catalysed by uroporphyrinogen decarboxylase: PPS_4919.
  Protoporphyrin <=> Magnesium protoporphyrin. ATP + Protoporphyrin + Magnesium cation + H2O <=> ADP + Orthophosphate + Magnesium protoporphyrin + 2 H+ (R03877, EC 6.6.1.1). Catalysed by magnesium chelatase subunit I: PPS_2577.
  Heme <=> Heme O. Heme + H2O + trans,trans-Farnesyl diphosphate <=> Heme O + Diphosphate (R07411, EC 2.5.1.141). Catalysed by heme o synthase: PPS_0074, PPS_0868.
  Heme O <=> Heme A. Heme O + H2O + 2 Acceptor <=> Heme A + 2 Reduced acceptor (R07412, EC 1.17.99.9). Catalysed by heme a synthase: PPS_0073.
  Hydroxyproline <=> L-1-Pyrroline-3-hydroxy-5-carboxylate. Hydroxyproline + NAD+ <=> L-1-Pyrroline-3-hydroxy-5-carboxylate + NADH + H+ (R03291, EC 1.5.1.2). Catalysed by pyrroline-5-carboxylate reductase: PPS_2319, PPS_4940.
  Hydroxyproline <=> L-1-Pyrroline-3-hydroxy-5-carboxylate. Hydroxyproline + NADP+ <=> L-1-Pyrroline-3-hydroxy-5-carboxylate + NADPH + H+ (R03293, EC 1.5.1.2). Catalysed by pyrroline-5-carboxylate reductase: PPS_2319, PPS_4940.
  L-Proline <=> D-Proline (R01255, EC 5.1.1.4). Catalysed by proline racemase: PPS_3973.
  alpha-D-Ribose 1-phosphate <=> D-Ribose 5-phosphate (R01057, EC 5.4.2.2). Catalysed by phosphoglucomutase: PPS_3073; phosphomannomutase / phosphoglucomutase: PPS_1418, PPS_5138.
  UMP <=> UTP. UTP + H2O <=> UMP + Diphosphate (R00662, EC 3.6.1.9, 3.6.1.-). Catalysed by nucleoside triphosphate diphosphatase: PPS_1309; nucleoside triphosphate pyrophosphatase: PPS_0966; UTP pyrophosphatase: PPS_4802.
  UMP <=> Uridine. UMP + H2O <=> Uridine + Orthophosphate (R00963, EC 3.1.3.5). Catalysed by 5'-nucleotidase: PPS_2061; 5'/3'-nucleotidase: PPS_1214.
  UMP <=> Uracil. UMP + Diphosphate <=> Uracil + 5-Phospho-alpha-D-ribose 1-diphosphate (R00966, EC 2.4.2.9). Catalysed by uracil phosphoribosyltransferase: PPS_0803; pyrimidine operon attenuation protein / uracil phosphoribosyltransferase: PPS_4841.
  UMP <=> Uracil. UMP + H2O <=> Uracil + D-Ribose 5-phosphate (R12955, EC 3.2.2.10). Catalysed by pyrimidine/purine-5'-nucleotide nucleosidase: PPS_3165.
  Riboflavin <=> FMN. FMN + H2O <=> Riboflavin + Orthophosphate (R00548, EC 3.1.3.102). Catalysed by FMN hydrolase / 5-amino-6-(5-phospho-D-ribitylamino)uracil phosphatase: PPS_5085.
  Thiamin diphosphate <=> Thiamin monophosphate. Thiamin diphosphate + H2O <=> Thiamin monophosphate + Orthophosphate (R00615, EC 3.6.1.-). Catalysed by ribosome biogenesis GTPase / thiamine phosphate phosphatase: PPS_4746.
  Thiamin diphosphate <=> Thiamin triphosphate. Thiamin diphosphate + ADP <=> Thiamin triphosphate + AMP (R11319, EC 2.7.4.3). Catalysed by adenylate kinase: PPS_1157.
  Inositol 1-phosphate <=> myo-Inositol. Inositol 1-phosphate + H2O <=> myo-Inositol + Orthophosphate (R01185, EC 3.1.3.25). Catalysed by myo-inositol-1(or 4)-monophosphatase: PPS_0904.
  Triacylated phosphatidyl-myo-inositol dimannoside <=> Triacylated phosphatidyl-myo-inositol trimannoside. GDP-D-mannose + Triacylated phosphatidyl-myo-inositol dimannoside <=> GDP + Triacylated phosphatidyl-myo-inositol trimannoside (R11994, EC 2.4.1.-). Catalysed by alpha-1,6-mannosyltransferase: PPS_4285.
  Menaquinone <=> Menaquinol. Menaquinone + H+ + NADH <=> Menaquinol + NAD+ (R02964, EC 1.6.5.2). Catalysed by NAD(P)H dehydrogenase (quinone): PPS_3187; NAD(P)H dehydrogenase (quinone): PPS_1297.
  4-Hydroxybenzoate <=> 3,4-Dihydroxybenzoate. 4-Hydroxybenzoate + Oxygen + NADPH + H+ <=> 3,4-Dihydroxybenzoate + NADP+ + H2O (R01298, EC 1.14.13.2). Catalysed by p-hydroxybenzoate 3-monooxygenase: PPS_3029.
  2-Polyprenyl-6-methoxyphenol <=> 2-Polyprenyl-6-methoxy-1,4-benzoquinone. 2-Polyprenyl-6-methoxyphenol + Oxygen <=> 2-Polyprenyl-6-methoxy-1,4-benzoquinone + H2O (R08773, EC 1.14.13.-). Catalysed by 2-octaprenyl-6-methoxyphenol hydroxylase: PPS_5052.
  2-Polyprenyl-6-methoxy-1,4-benzoquinone <=> 2-Polyprenyl-3-methyl-6-methoxy-1,4-benzoquinone. 2-Polyprenyl-6-methoxy-1,4-benzoquinone + S-Adenosyl-L-methionine <=> 2-Polyprenyl-3-methyl-6-methoxy-1,4-benzoquinone + S-Adenosyl-L-homocysteine (R08774). Catalysed by demethylmenaquinone methyltransferase / 2-methoxy-6-polyprenyl-1,4-benzoquinol methylase: PPS_4854.
  2-Polyprenyl-3-methyl-6-methoxy-1,4-benzoquinone <=> 2-Polyprenyl-3-methyl-5-hydroxy-6-methoxy-1,4-benzoquinone. 2-Polyprenyl-3-methyl-6-methoxy-1,4-benzoquinone + Reduced acceptor + Oxygen <=> 2-Polyprenyl-3-methyl-5-hydroxy-6-methoxy-1,4-benzoquinone + Acceptor + H2O (R08775, EC 1.14.13.-). Catalysed by 3-demethoxyubiquinol 3-hydroxylase: PPS_0423.
  Links Ubiquinol and Ubiquinone. 2 Ubiquinol + Oxygen + 4 H+ <=> 2 Ubiquinone + 2 H2O + 4 H+ (R11325, EC 7.1.1.7). Catalysed by cytochrome bd ubiquinol oxidase subunit I: PPS_4481; cytochrome bd ubiquinol oxidase subunit II: PPS_4480.
  Links Ubiquinol and Ubiquinone. 2 Ubiquinol + Oxygen + 8 H+ <=> 2 Ubiquinone + 2 H2O + 8 H+ (R11335, EC 7.1.1.3). Catalysed by cytochrome o ubiquinol oxidase subunit II: PPS_0864; cytochrome o ubiquinol oxidase subunit I: PPS_0865.
  Carboxynorspermidine <=> Norspermidine. Carboxynorspermidine <=> Norspermidine + CO2 (R09082, EC 4.1.1.96). Catalysed by carboxynorspermidine decarboxylase: PPS_2986.
  meso-2,6-Diaminoheptanedioate <=> UDP-N-acetylmuramoyl-L-alanyl-gamma-D-glutamyl-meso-2,6-diaminopimelate. ATP + UDP-N-acetylmuramoyl-L-alanyl-D-glutamate + meso-2,6-Diaminoheptanedioate <=> ADP + Orthophosphate + UDP-N-acetylmuramoyl-L-alanyl-gamma-D-glutamyl-meso-2,6-diaminopimelate (R02788, EC 6.3.2.13). Catalysed by UDP-N-acetylmuramoyl-L-alanyl-D-glutamate--2,6-diaminopimelate ligase: PPS_4361.
  UDP-N-acetylmuramoyl-L-alanyl-gamma-D-glutamyl-meso-2,6-diaminopimelate <=> UDP-N-acetylmuramoyl-L-alanyl-D-glutamyl-6-carboxy-L-lysyl-D-alanyl-D-alanine. ATP + UDP-N-acetylmuramoyl-L-alanyl-gamma-D-glutamyl-meso-2,6-diaminopimelate + D-Alanyl-D-alanine <=> ADP + Orthophosphate + UDP-N-acetylmuramoyl-L-alanyl-D-glutamyl-6-carboxy-L-lysyl-D-alanyl-D-alanine (R04617, EC 6.3.2.10). Catalysed by UDP-N-acetylmuramoyl-tripeptide--D-alanyl-D-alanine ligase: PPS_4360.
  UDP-N-acetylmuramoyl-L-alanyl-D-glutamyl-6-carboxy-L-lysyl-D-alanyl-D-alanine <=> Undecaprenyl-diphospho-N-acetylmuramoyl-L-alanyl-D-glutamyl-meso-2,6-diaminopimeloyl-D-alanyl-D-alanine. UDP-N-acetylmuramoyl-L-alanyl-D-glutamyl-6-carboxy-L-lysyl-D-alanyl-D-alanine + di-trans,poly-cis-Undecaprenyl phosphate <=> UMP + Undecaprenyl-diphospho-N-acetylmuramoyl-L-alanyl-D-glutamyl-meso-2,6-diaminopimeloyl-D-alanyl-D-alanine (R05630, EC 2.7.8.13). Catalysed by phospho-N-acetylmuramoyl-pentapeptide-transferase: PPS_4359.
  Undecaprenyl-diphospho-N-acetylmuramoyl-L-alanyl-D-glutamyl-meso-2,6-diaminopimeloyl-D-alanyl-D-alanine <=> Undecaprenyl-diphospho-N-acetylmuramoyl-(N-acetylglucosamine)-L-alanyl-D-glutamyl-meso-2,6-diaminopimeloyl-D-alanyl-D-alanine. Undecaprenyl-diphospho-N-acetylmuramoyl-L-alanyl-D-glutamyl-meso-2,6-diaminopimeloyl-D-alanyl-D-alanine + UDP-N-acetyl-alpha-D-glucosamine <=> Undecaprenyl-diphospho-N-acetylmuramoyl-(N-acetylglucosamine)-L-alanyl-D-glutamyl-meso-2,6-diaminopimeloyl-D-alanyl-D-alanine + UDP (R05032, EC 2.4.1.227). Catalysed by UDP-N-acetylglucosamine--N-acetylmuramyl-(pentapeptide) pyrophosphoryl-undecaprenol N-acetylglucosamine transferase: PPS_4356.
  UDP-glucose <=> D-Glucose 1-phosphate. UDP-glucose + H2O <=> UMP + D-Glucose 1-phosphate (R00287, EC 3.6.1.9). Catalysed by nucleoside triphosphate diphosphatase: PPS_1309.
  Cellobiose <=> D-Glucose. Cellobiose + H2O <=> 2 D-Glucose (R00306, EC 3.2.1.21). Catalysed by beta-glucosidase: PPS_4247.
  Cellodextrin <=> Cellobiose. Cellodextrin + (n-2) H2O <=> (n-2) D-Glucose + Cellobiose (R02887, EC 3.2.1.21). Catalysed by beta-glucosidase: PPS_4247.
  beta-D-Glucoside <=> D-Glucose. beta-D-Glucoside + H2O <=> D-Glucose + ROH (R03527, EC 3.2.1.21). Catalysed by beta-glucosidase: PPS_4247.
  D-Glucuronolactone <=> D-Glucarate. D-Glucuronolactone + NAD+ + 2 H2O <=> D-Glucarate + NADH + H+ (R02957, EC 1.2.1.3). Catalysed by aldehyde dehydrogenase (NAD+): PPS_3188.
  D-Glucarate <=> 5-Dehydro-4-deoxy-D-glucarate. D-Glucarate <=> 5-Dehydro-4-deoxy-D-glucarate + H2O (R02752, EC 4.2.1.40). Catalysed by glucarate dehydratase: PPS_4594.
  5-Dehydro-4-deoxy-D-glucarate <=> 2,5-Dioxopentanoate. 5-Dehydro-4-deoxy-D-glucarate <=> 2,5-Dioxopentanoate + H2O + CO2 (R02279, EC 4.2.1.41). Catalysed by 5-dehydro-4-deoxyglucarate dehydratase: PPS_3092.
  2,5-Dioxopentanoate <=> 2-Oxoglutarate. 2,5-Dioxopentanoate + NAD+ + H2O <=> 2-Oxoglutarate + NADH + H+ (R11768, EC 1.2.1.-). Catalysed by alpha-ketoglutaric semialdehyde dehydrogenase: PPS_2312.
  D-Glucarate <=> 2-Dehydro-3-deoxy-D-glucarate. D-Glucarate <=> 2-Dehydro-3-deoxy-D-glucarate + H2O (R08056, EC 4.2.1.40). Catalysed by glucarate dehydratase: PPS_4594.
  L-Arabinonate <=> 2-Dehydro-3-deoxy-L-arabinonate. L-Arabinonate <=> 2-Dehydro-3-deoxy-L-arabinonate + H2O (R02522, EC 4.2.1.25). Catalysed by L-arabonate dehydrase: PPS_2045.
  O-Succinyl-L-homoserine <=> 2-Oxobutanoate. O-Succinyl-L-homoserine + H2O <=> 2-Oxobutanoate + Succinate + Ammonia (R00999, EC 2.5.1.48). Catalysed by cystathionine gamma-synthase: PPS_0659.
  O-Succinyl-L-homoserine <=> L-Homocysteine. O-Succinyl-L-homoserine + Hydrogen sulfide <=> L-Homocysteine + Succinate (R01288, EC 2.5.1.48, 2.5.1.-). Catalysed by cystathionine gamma-synthase: PPS_0659; O-succinylhomoserine sulfhydrylase: PPS_1588, PPS_3735.
  Toluate <=> cis-1,2-Dihydroxy-4-methylcyclohexa-3,5-diene-1-carboxylate. Toluate + Oxygen + NADPH + H+ <=> cis-1,2-Dihydroxy-4-methylcyclohexa-3,5-diene-1-carboxylate + NADP+ (R05291, EC 1.14.12.-). Catalysed by benzoate/toluate 1,2-dioxygenase subunit alpha: PPS_2765; benzoate/toluate 1,2-dioxygenase subunit beta: PPS_2764; benzoate/toluate 1,2-dioxygenase reductase component: PPS_2763.
  cis-1,2-Dihydroxy-4-methylcyclohexa-3,5-diene-1-carboxylate <=> 4-Methylcatechol. cis-1,2-Dihydroxy-4-methylcyclohexa-3,5-diene-1-carboxylate + NADP+ <=> 4-Methylcatechol + CO2 + NADPH + H+ (R05293, EC 1.3.1.67). Catalysed by dihydroxycyclohexadiene carboxylate dehydrogenase: PPS_2762.
  Indole-3-acetaldehyde <=> Indole-3-acetate. Indole-3-acetaldehyde + NAD+ + H2O <=> Indole-3-acetate + NADH + H+ (R02678, EC 1.2.1.3). Catalysed by aldehyde dehydrogenase (NAD+): PPS_3188.
  (Indol-3-yl)acetamide <=> Indole-3-acetate. (Indol-3-yl)acetamide + H2O <=> Indole-3-acetate + Ammonia (R03096, EC 3.5.1.4). Catalysed by amidase: PPS_2821, PPS_2983.
  4-Hydroxybenzoyl-CoA <=> 4-Hydroxybenzoate. 4-Hydroxybenzoyl-CoA + H2O <=> 4-Hydroxybenzoate + CoA (R01301, EC 3.1.2.23). Catalysed by 4-hydroxybenzoyl-CoA thioesterase: PPS_3999.
  Phenylacetyl-CoA <=> Phenylacetic acid. Phenylacetyl-CoA + H2O <=> Phenylacetic acid + CoA (R09840, EC 3.1.2.-). Catalysed by acyl-CoA thioesterase: PPS_2690.
  3,4-Dihydroxyphenylacetaldehyde <=> 3,4-Dihydroxyphenylacetate. 3,4-Dihydroxyphenylacetaldehyde + NAD+ + H2O <=> 3,4-Dihydroxyphenylacetate + NADH + H+ (R03300, EC 1.2.1.39). Catalysed by phenylacetaldehyde dehydrogenase: PPS_2384, PPS_2942.
  3-Hydroxyanthranilate <=> Cinnavalininate. 2 3-Hydroxyanthranilate + 4 Oxygen <=> Cinnavalininate + 2 Superoxide + 2 Hydrogen peroxide + 2 H+ (R02670, EC 1.11.1.21, 1.11.1.6). Catalysed by catalase: PPS_0079, PPS_0477, PPS_2552; catalase-peroxidase: PPS_3172.
  Nicotinate D-ribonucleotide <=> Nicotinate. Nicotinate D-ribonucleotide + Diphosphate + ADP + Orthophosphate <=> Nicotinate + 5-Phospho-alpha-D-ribose 1-diphosphate + ATP + H2O + H+ (R01724, EC 6.3.4.21). Catalysed by nicotinate phosphoribosyltransferase: PPS_3159, PPS_4712.
  Nicotinate <=> Nicotinamide. Nicotinamide + H2O <=> Nicotinate + Ammonia (R01268, EC 3.5.1.19). Catalysed by nicotinamidase/pyrazinamidase: PPS_3158.
  Nicotinate D-ribonucleotide <=> Deamino-NAD+. Deamino-NAD+ + H2O <=> AMP + Nicotinate D-ribonucleotide (R03004, EC 3.6.1.22, 3.6.1.9). Catalysed by NAD+ diphosphatase: PPS_3433; nucleoside triphosphate diphosphatase: PPS_1309.
  Nicotinate D-ribonucleotide <=> Nicotinate D-ribonucleoside. Nicotinate D-ribonucleotide + H2O <=> Nicotinate D-ribonucleoside + Orthophosphate (R03346, EC 3.1.3.5). Catalysed by 5'-nucleotidase: PPS_2061; 5'/3'-nucleotidase: PPS_1214.
  NAD+ <=> NADP+. ATP + NAD+ <=> ADP + NADP+ (R00104, EC 2.7.1.23). Catalysed by NAD+ kinase: PPS_1599.
  NAD+ <=> NADP+. NADPH + NAD+ <=> NADP+ + NADH (R00112, EC 1.6.1.1). Catalysed by NAD(P) transhydrogenase: PPS_1718.
  NAD+ <=> NADP+. NADPH + NAD+ + H+ <=> NADP+ + NADH + H+ (R13176, EC 7.1.1.1). Catalysed by proton-translocating NAD(P)+ transhydrogenase subunit alpha: PPS_0122, PPS_0123; proton-translocating NAD(P)+ transhydrogenase subunit beta: PPS_0121.
  dGDP <=> dGTP. dGTP + Pyruvate <=> dGDP + Phosphoenolpyruvate (R01858, EC 2.7.1.40). Catalysed by pyruvate kinase: PPS_3705, PPS_4293.
  dGDP <=> dGMP. ATP + dGMP <=> ADP + dGDP (R02090, EC 2.7.4.8). Catalysed by guanylate kinase: PPS_5145.
  dCDP <=> dCMP. ATP + dCMP <=> ADP + dCDP (R01665, EC 2.7.4.25). Catalysed by CMP/dCMP kinase: PPS_1412.
  4-Methyl-2-oxopentanoate <=> L-Leucine. L-Leucine + H2O + NAD+ <=> 4-Methyl-2-oxopentanoate + Ammonia + NADH + H+ (R01088, EC 1.4.1.9). Catalysed by leucine dehydrogenase: PPS_4442.
  Links Enzyme N6-(lipoyl)lysine + 4-Methyl-2-oxopentanoate and [Dihydrolipoyllysine-residue (2-methylpropanoyl)transferase] S-(3-methylbutanoyl)dihydrolipoyllysine. 4-Methyl-2-oxopentanoate + Enzyme N6-(lipoyl)lysine <=> [Dihydrolipoyllysine-residue (2-methylpropanoyl)transferase] S-(3-methylbutanoyl)dihydrolipoyllysine + CO2 (R01702, EC 1.2.4.4). Catalysed by 2-oxoisovalerate dehydrogenase E1 component subunit alpha: PPS_3805; 2-oxoisovalerate dehydrogenase E1 component subunit beta: PPS_3806.
  GDP-mannose <=> GDP-D-mannuronate. GDP-mannose + H2O + 2 NAD+ <=> GDP-D-mannuronate + 2 NADH + 2 H+ (R00880, EC 1.1.1.132). Catalysed by GDP-mannose 6-dehydrogenase: PPS_4403.
  GDP-D-mannuronate <=> (beta-D-Mannuronate)n. GDP-D-mannuronate + (beta-D-Mannuronate)n <=> (beta-D-Mannuronate)n + GDP (R08692, EC 2.4.1.33). Catalysed by mannuronan synthase: PPS_4404; mannuronan synthase: PPS_4405.
  (beta-D-Mannuronate)n <=> (Alginate)n (R08693, EC 5.1.3.37). Catalysed by mannuronan 5-epimerase: PPS_4408.
  (Alginate)n <=> Oligouronide with 4-deoxy-alpha-L-erythro-hex-4-enopyranuronosyl group (R03706, EC 4.2.2.3). Catalysed by poly(beta-D-mannuronate) lyase: PPS_4410.
  L-Alanine <=> D-Alanine (R00401, EC 5.1.1.1). Catalysed by alanine racemase: PPS_5121.
  (1R,6S)-1,6-Dihydroxycyclohexa-2,4-diene-1-carboxylate <=> Benzoate. Benzoate + NADPH + H+ + Oxygen <=> (1R,6S)-1,6-Dihydroxycyclohexa-2,4-diene-1-carboxylate + NADP+ (R05622, EC 1.14.12.10). Catalysed by benzoate/toluate 1,2-dioxygenase subunit alpha: PPS_2765; benzoate/toluate 1,2-dioxygenase subunit beta: PPS_2764; benzoate/toluate 1,2-dioxygenase reductase component: PPS_2763.
